De Novo Triacylglycerol Biosynthesis TG(16:1(9Z)/18:4(6Z,9Z,12Z,15Z)/20:1(11Z)) (SMP0065628, PW066638)

Organism: Mus musculus
Category: Metabolic
Propagated by homology from PW022448

Description
A triglyceride (TG, triacylglycerol, TAG, or triacylglyceride) is an ester derived from glycerol and three fatty acids. Triglycerides are the main constituents of body fat in humans and other animals, as well as vegetable fat. They are also present in the blood to enable the bidirectional transference of adipose fat and blood glucose from the liver, and are a major component of human skin oils (Wikipedia). De novo biosynthesis of triglycerides is also known as the phosphatidic acid pathway, and it is mainly associated with the liver and adipose tissue. All membrane-localized enzymes are coloured dark green in the image. First, dihydroxyacetone phosphate (or glycerone phosphate) from glycolysis is used by the cytosolic enzyme glycerol-3-phosphate dehydrogenase [NAD(+)] to synthesize sn-glycerol 3-phosphate. Second, the mitochondrial outer membrane enzyme glycerol-3-phosphate acyltransferase esterifies an acyl-group to the sn-1 position of sn-glycerol 3-phosphate to form 1-acyl-sn-glycerol 3-phosphate (lysophosphatidic acid or LPA). The next three steps are localized to the endoplasmic reticulum membrane. The enzyme 1-acyl-sn-glycerol-3-phosphate acyltransferase converts LPA into phosphatidic acid (1,2-diacyl-sn-glycerol 3-phosphate) by esterifying an acyl-group to the sn-2 position of the glycerol backbone. Next, magnesium-dependent phosphatidate phosphatase catalyzes the conversion of phosphatidic acid into diacylglycerol. Last, the enzyme diacylglycerol O-acyltransferase synthesizes triacylglycerol from diacylglycerol and a fatty acyl-CoA.

Reactions and transport
1. NADH + Dihydroxyacetone phosphate + Hydrogen Ion => NAD + Glycerol 3-phosphate; catalyst: Glycerol-3-phosphate dehydrogenase [NAD(+)], cytoplasmic (Gpd1)
2. Palmitoleyl-CoA + Glycerol 3-phosphate => Coenzyme A + LPA(16:1(9Z)/0:0); catalyst: Glycerol-3-phosphate acyltransferase 1, mitochondrial (Gpam)
3. Transport: LPA(16:1(9Z)/0:0) [Mitochondrial Outer Membrane] => LPA(16:1(9Z)/0:0) [Endoplasmic Reticulum Membrane]
4. LPA(16:1(9Z)/0:0) + Stearidonoyl-CoA => Coenzyme A + PA(16:1(9Z)/18:4(6Z,9Z,12Z,15Z)); catalyst: 1-acyl-sn-glycerol-3-phosphate acyltransferase beta (Agpat2)
5. PA(16:1(9Z)/18:4(6Z,9Z,12Z,15Z)) + Water => DG(16:1(9Z)/18:4(6Z,9Z,12Z,15Z)/0:0) + Phosphate; catalyst: Phosphatidate phosphatase LPIN1 (Lpin1)
6. DG(16:1(9Z)/18:4(6Z,9Z,12Z,15Z)/0:0) + Gondoyl-CoA => Coenzyme A + TG(16:1(9Z)/18:4(6Z,9Z,12Z,15Z)/20:1(11Z)); catalyst: Diacylglycerol O-acyltransferase 1 (Dgat1)

Linked pathways
Glycolysis via Dihydroxyacetone phosphate

Proteins
Diacylglycerol O-acyltransferase 1 (Dgat1, Q9Z2A7); Glycerol-3-phosphate acyltransferase 1, mitochondrial (Gpam, Q61586); Phosphatidate phosphatase LPIN1 (Lpin1, Q91ZP3); 1-acyl-sn-glycerol-3-phosphate acyltransferase beta (Agpat2, Q8K3K7); Glycerol-3-phosphate dehydrogenase [NAD(+)], cytoplasmic (Gpd1, P13707)

Metabolites
Coenzyme A; DG(16:1(9Z)/18:4(6Z,9Z,12Z,15Z)/0:0); Dihydroxyacetone phosphate; Glycerol 3-phosphate; Gondoyl-CoA; Hydrogen Ion; LPA(16:1(9Z)/0:0); NAD; NADH; PA(16:1(9Z)/18:4(6Z,9Z,12Z,15Z)); Palmitoleyl-CoA; Phosphate; Stearidonoyl-CoA; TG(16:1(9Z)/18:4(6Z,9Z,12Z,15Z)/20:1(11Z)); Water

References
PMID 8944226